Pathway: Pyruvate metabolism - Listeria monocytogenes Finland 1998
KEGG pathway lms00620
Organism: Listeria monocytogenes Finland 1998 (Prokaryotes > Bacteria > Bacilli > Listeria)
Projected from a reference pathway through KEGG orthologs, so not all of it need apply to this organism.
Class: Metabolism > Carbohydrate metabolism

[Pyruvate oxidation, pyruvate => acetyl-CoA (module M00307, complete in this genome)]
1. Pyruvate + Thiamin diphosphate => 2-(alpha-Hydroxyethyl)thiamine diphosphate. Pyruvate + Thiamin diphosphate <=> 2-(alpha-Hydroxyethyl)thiamine diphosphate + CO2 (R00014, EC 1.2.4.1). Catalysed by pyruvate dehydrogenase E1 component subunit alpha: LMLG_2336; pyruvate dehydrogenase E1 component subunit beta: LMLG_2335.
2. 2-(alpha-Hydroxyethyl)thiamine diphosphate + Enzyme N6-(lipoyl)lysine <=> [Dihydrolipoyllysine-residue acetyltransferase] S-acetyldihydrolipoyllysine + Thiamin diphosphate (R03270, EC 1.2.4.1). Catalysed by pyruvate dehydrogenase E1 component subunit alpha: LMLG_2336; pyruvate dehydrogenase E1 component subunit beta: LMLG_2335.
3. [Dihydrolipoyllysine-residue acetyltransferase] S-acetyldihydrolipoyllysine <=> Acetyl-CoA + Enzyme N6-(dihydrolipoyl)lysine. Acetyl-CoA + Enzyme N6-(dihydrolipoyl)lysine <=> CoA + [Dihydrolipoyllysine-residue acetyltransferase] S-acetyldihydrolipoyllysine (R02569, EC 2.3.1.12). Catalysed by pyruvate dehydrogenase E2 component (dihydrolipoyllysine-residue acetyltransferase): LMLG_2963.
- Alternative to steps 1-3: Pyruvate => Acetyl-CoA. Pyruvate + CoA + NAD+ <=> Acetyl-CoA + CO2 + NADH + H+ (R00209, EC 1.2.1.104). Catalysed by pyruvate dehydrogenase E1 component subunit alpha: LMLG_2336; pyruvate dehydrogenase E1 component subunit beta: LMLG_2335; dihydrolipoyl dehydrogenase: LMLG_2332, LMLG_2975; pyruvate dehydrogenase E2 component (dihydrolipoyllysine-residue acetyltransferase): LMLG_2963. Alternatively: 2 Reduced ferredoxin + Acetyl-CoA + CO2 + 2 H+ <=> 2 Oxidized ferredoxin + Pyruvate + CoA (R01196, EC 1.2.7.1). Catalysed by pyruvate-ferredoxin/flavodoxin oxidoreductase: LMLG_2489. Alternatively: Pyruvate + CoA + Oxidized flavodoxin <=> Acetyl-CoA + CO2 + Reduced flavodoxin (R10866, EC 1.2.8.1). Catalysed by pyruvate-ferredoxin/flavodoxin oxidoreductase: LMLG_2489.
4. Enzyme N6-(dihydrolipoyl)lysine <=> Enzyme N6-(lipoyl)lysine. Enzyme N6-(dihydrolipoyl)lysine + NAD+ <=> Enzyme N6-(lipoyl)lysine + NADH + H+ (R07618, EC 1.8.1.4). Catalysed by dihydrolipoyl dehydrogenase: LMLG_2332, LMLG_2975.

[Phosphate acetyltransferase-acetate kinase pathway, acetyl-CoA => acetate (module M00579, complete in this genome)]
1. Acetyl-CoA <=> Acetyl phosphate. Acetyl-CoA + Orthophosphate <=> CoA + Acetyl phosphate (R00230, EC 2.3.1.8). Catalysed by phosphate acetyltransferase: LMLG_0324.
2. Acetyl phosphate <=> Acetate. ATP + Acetate <=> ADP + Acetyl phosphate (R00315, EC 2.7.2.1). Catalysed by acetate kinase: LMLG_1096, LMLG_1745.

[Further reactions]
- Pyruvate <=> Phosphoenolpyruvate. ATP + Pyruvate + Orthophosphate <=> AMP + Phosphoenolpyruvate + Diphosphate (R00206, EC 2.7.9.1). Catalysed by pyruvate, orthophosphate dikinase: LMLG_2238.
- Phosphoenolpyruvate => Pyruvate. ATP + Pyruvate <=> ADP + Phosphoenolpyruvate (R00200, EC 2.7.1.40). Catalysed by pyruvate kinase: LMLG_1759.
- Pyruvate => Acetyl phosphate. Pyruvate + Orthophosphate + Oxygen <=> Acetyl phosphate + Hydrogen peroxide + CO2 (R00207, EC 1.2.3.3). Catalysed by pyruvate oxidase: LMLG_2904.
- Acetyl phosphate => Acetate. Acetyl phosphate + H2O <=> Acetate + Orthophosphate (R00317, EC 3.6.1.7). Catalysed by acylphosphatase: LMLG_1969.
- Acetyl-CoA + Formate <=> Pyruvate. Acetyl-CoA + Formate <=> CoA + Pyruvate (R00212, EC 2.3.1.54). Catalysed by formate C-acetyltransferase: LMLG_1719, LMLG_2997.
- Acetate <=> Acetyl adenylate. ATP + Acetate <=> Diphosphate + Acetyl adenylate (R00316, EC 6.2.1.1). Catalysed by acetyl-CoA synthetase: LMLG_0305.
- Acetyl adenylate <=> Acetyl-CoA. Acetyl adenylate + CoA <=> AMP + Acetyl-CoA (R00236, EC 6.2.1.1). Catalysed by acetyl-CoA synthetase: LMLG_0305.
- Acetyl-CoA => Acetoacetyl-CoA. 2 Acetyl-CoA <=> CoA + Acetoacetyl-CoA (R00238, EC 2.3.1.9). Catalysed by acetyl-CoA C-acetyltransferase: LMLG_1711.
- Pyruvate => Oxaloacetate. ATP + Pyruvate + HCO3- <=> ADP + Orthophosphate + Oxaloacetate (R00344, EC 6.4.1.1). Catalysed by pyruvate carboxylase: LMLG_2313.
- Acetyl-CoA => Malonyl-CoA. ATP + Acetyl-CoA + HCO3- <=> ADP + Orthophosphate + Malonyl-CoA (R00742, EC 6.4.1.2). Catalysed by acetyl-CoA carboxylase, biotin carboxylase subunit: LMLG_1941; acetyl-CoA carboxylase carboxyl transferase subunit alpha: LMLG_1756; acetyl-CoA carboxylase carboxyl transferase subunit beta: LMLG_1755; acetyl-CoA carboxylase biotin carboxyl carrier protein: LMLG_1940.
- Acetyl-CoA <=> Acetate. Acetyl-CoA + Propanoate <=> Acetate + Propanoyl-CoA (R00928, EC 2.8.3.1). Catalysed by propionate CoA-transferase: LMLG_2180.
- Acetyl-CoA => alpha-Isopropylmalate. alpha-Isopropylmalate + CoA <=> Acetyl-CoA + 3-Methyl-2-oxobutanoic acid + H2O (R01213, EC 2.3.3.13). Catalysed by 2-isopropylmalate synthase: LMLG_0444.
- Phosphoenolpyruvate => Pyruvate. Nucleoside triphosphate + Pyruvate <=> NDP + Phosphoenolpyruvate (R02320, EC 2.7.1.40). Catalysed by pyruvate kinase: LMLG_1759.
- (S)-Malate <=> Fumarate. (S)-Malate <=> Fumarate + H2O (R01082, EC 4.2.1.2). Catalysed by fumarate hydratase, class II: LMLG_0883.
- (S)-Malate => (S)-Lactate. (S)-Malate <=> (S)-Lactate + CO2 (R11074, EC 4.1.1.101). Catalysed by malolactic enzyme: LMLG_2289.
- (S)-Lactate <=> Pyruvate. (S)-Lactate + NAD+ <=> Pyruvate + NADH + H+ (R00703, EC 1.1.1.27). Catalysed by L-lactate dehydrogenase: LMLG_1191, LMLG_1796, LMLG_2374.
- Acetaldehyde <=> Acetyl-CoA. Acetaldehyde + CoA + NAD+ <=> Acetyl-CoA + NADH + H+ (R00228, EC 1.2.1.10). Catalysed by acetaldehyde dehydrogenase (acetylating): LMLG_1082; acetaldehyde dehydrogenase / alcohol dehydrogenase: LMLG_1155.
- Ethanol <=> Acetaldehyde. Ethanol + NAD+ <=> Acetaldehyde + NADH + H+ (R00754, EC 1.1.1.1). Catalysed by acetaldehyde dehydrogenase / alcohol dehydrogenase: LMLG_1155.
- (R)-S-Lactoylglutathione => (R)-Lactate. (R)-S-Lactoylglutathione + H2O <=> Glutathione + (R)-Lactate (R01736, EC 3.1.2.6). Catalysed by hydroxyacylglutathione hydrolase: LMLG_2185.
- Methylglyoxal <=> (S)-Lactaldehyde. (S)-Lactaldehyde + NADP+ <=> Methylglyoxal + NADPH + H+ (R02260, EC 1.1.1.283). Catalysed by methylglyoxal/glyoxal reductase: LMLG_2493.
- (R)-S-Lactoylglutathione <=> Methylglyoxal. (R)-S-Lactoylglutathione <=> Glutathione + Methylglyoxal (R02530, EC 4.4.1.5). Catalysed by lactoylglutathione lyase: LMLG_2020, LMLG_2184, LMLG_2239.

[Other genes on the map]
- LMLG_0928: fumarylacetoacetate hydrolase [K29029; EC 5.3.2.2]

[Compounds on the reference map, across all species]
Pyruvate; Acetyl-CoA; Acetate; Oxaloacetate; Succinate; Formate; Thiamin diphosphate; Phosphoenolpyruvate; Malonyl-CoA; Acetaldehyde; Fumarate; (S)-Malate; (S)-Lactate; Acetyl phosphate; (R)-Lactate; Acetoacetyl-CoA; (S)-Lactaldehyde; Ethanol; Methylglyoxal; (R)-Lactaldehyde; (R)-2-Hydroxybutane-1,2,4-tricarboxylate; (R)-2-Ethylmalate; alpha-Isopropylmalate; Acetylenedicarboxylate; (R)-S-Lactoylglutathione; 2-Hydroxyethylenedicarboxylate; 2-(alpha-Hydroxyethyl)thiamine diphosphate; Acetyl adenylate; 2-Propylmalate; Enzyme N6-(lipoyl)lysine; Enzyme N6-(dihydrolipoyl)lysine; [Dihydrolipoyllysine-residue acetyltransferase] S-acetyldihydrolipoyllysine

[Modules complete in this genome]
- Phosphate acetyltransferase-acetate kinase pathway, acetyl-CoA => acetate (M00579)
- Pyruvate oxidation, pyruvate => acetyl-CoA (M00307)

[Related pathways]
- Glycolysis / Gluconeogenesis; Citrate cycle (TCA cycle); Fatty acid biosynthesis; Alanine, aspartate and glutamate metabolism; Glycine, serine and threonine metabolism; Valine, leucine and isoleucine biosynthesis; Lysine biosynthesis; Glyoxylate and dicarboxylate metabolism; Propanoate metabolism; Butanoate metabolism; Nicotinate and nicotinamide metabolism
